One subsystem of biomass (sysbiolux/ISB705MetabolicNetworkModeling), a genome-scale metabolic model of Homo sapiens: 9 reactions and 13 genes.

- Oxoglutaric acid + L-Phenylalanine ⇌ L-Glutamic acid + Phenylpyruvic acid in the mitochondrion. "Phenylalanine Transaminase, Mitochondrial" (EC 2.6.1.1, 2.6.1.42, 2.6.1.5, 2.6.1.57, 2.6.1.58, 2.6.1.9), encoded by TAT or GOT2.
- Oxygen + L-Phenylalanine + Tetrahydrobiopterin → L-Tyrosine + 4a-Hydroxytetrahydrobiopterin in the cytosol. "L-Phenylalanine, Tetrahydrobiopterin:Oxygen Oxidoreductase (4-Hydroxylating)", encoded by PAH.
- H2O + Oxygen + L-Tyrosine → 4-Hydroxyphenylpyruvic acid + Hydrogen peroxide + Ammonia in the cytosol. L-Tyrosine:Oxygen Oxidoreductase (Deaminating) (EC 1.4.3.2), encoded by IL4I1.
- Hydrogen Ion + NADH + 4-Hydroxyphenylpyruvic acid → NAD + Hydroxyphenyllactic acid in the cytosol. (R)-4-Hydroxyphenyllactate Dehydrogenase (EC 1.1.1.222, 1.1.1.237), no gene assigned.
- Oxoglutaric acid + L-Phenylalanine ⇌ L-Glutamic acid + Phenylpyruvic acid in the cytosol. Phenylalanine Transaminase (EC 2.6.1.1, 2.6.1.42, 2.6.1.5, 2.6.1.57, 2.6.1.58, 2.6.1.9), encoded by TAT or GOT2.
- Oxygen + Phenylpyruvic acid → CO2 + Ortho-Hydroxyphenylacetic acid in the cytosol. "Phenylpyruvate:Oxygen Oxidoreductase (Hydroxylating, Decarboxylating)" (EC 1.13.11.27), encoded by HPD.
- "3,4-Dihydroxymandelic acid" + S-Adenosylmethionine ⇌ Hydrogen Ion + Vanillylmandelic acid + S-Adenosylhomocysteine in the cytosol. Catechol O-Methyltransferase (EC 2.1.1.6), encoded by COMT or LRTOMT.
- Oxygen + L-Phenylalanine → H2O + CO2 + 2-Phenylacetamide in the cytosol. L-Phenylalanine:Oxygen Oxidoreductase (Decarboxylating) (EC 1.11.1.7), encoded by PRDX6 or EPX or PXDN or PXDNL or LPO.
- H2O + 2-Phenylacetamide → Ammonia + Phenylacetic acid in the cytosol. 2-Phenylacetamide Amidohydrolase (EC 3.5.1.4), encoded by FAAH2.

Subsystem: Phenylalanine metabolism